AGORA2 Escherichia coli 2865200: Cholesterol metabolism
Organism: Escherichia coli 2865200
5 reactions and 5 genes.

reaction | equation | compartment | EC | gene rule | PMID
DMATT: Dimethylallyltranstransferase | Dimethylallyl diphosphate + Isopentenyl diphosphate => Geranyl diphosphate + Diphosphate | cytosol | 2.5.1.1 | EC2865200_RS08385 and unknown genes and (EC2865200_RS22275 or WP_000347235.1) | -
GRTT: Geranyltranstransferase | Geranyl diphosphate + Isopentenyl diphosphate => Farnesyl diphosphate + Diphosphate | cytosol | 2.5.1.10 | ((EC2865200_RS22275 or WP_000347235.1) and EC2865200_RS08385 and unknown genes or (WP_000347235.1 or EC2865200_RS22275) | -
FRTT: Farnesyltranstransferase | Farnesyl diphosphate + Isopentenyl diphosphate => 2-trans,6-trans,10-trans-geranylgeranyl diphosphate(3-) + Diphosphate | cytosol | 2.5.1.29 | EC2865200_RS08385 | -
FT: Farnesyltranstransferase (Trans, Trans, Cis-Geranylgeranyl Diphosphate-Generating) | Farnesyl diphosphate + Isopentenyl diphosphate => Diphosphate + trans,trans,cis-Geranylgeranyl diphosphate | cytosol | 2.5.1.- | EC2865200_RS23750 | -
SQLE: Squalene epoxidase (nad[c]) | H+ + NADH + O2 + squalene => (S)-2,3-epoxysqualene + H2O + NAD+ | cytosol | - | WP_000823671.1 | -

Genes: EC2865200_RS08385, EC2865200_RS22275, WP_000347235.1, EC2865200_RS23750, WP_000823671.1